Terpenoid backbone biosynthesis in an organism or community that the file does not name
Subsystem of SRR9274842.asm1 (Gibbons-Lab/2021_microbiome_course_data), a genome-scale metabolic model of an organism or community that the file does not name. It holds 4 reactions and 3 genes.
The model file names no subsystems; reactions are grouped by the subsystem or pathway that their identifiers have in BiGG, VMH, KEGG or MetaCyc, so a group may be only a fragment of its pathway.

1. Geranylgeranyltranstransferase (GGTT), EC 2.5.1.81
   Geranylgeranyl diphosphate + Isopentenyl diphosphate → All trans Pentaprenyl diphosphate + Diphosphate  (cytosol)
   Genes: k141_181_30 or k141_364_256

2. Trans pentaprenyltranstransferase (PPTT), EC 2.5.1.-
   Isopentenyl diphosphate + All trans Pentaprenyl diphosphate → All trans Hexaprenyl diphosphate + Diphosphate  (cytosol)
   Genes: k141_181_30

3. MECDPDH4E
   2-C-methyl-D-erythritol 2,4-cyclodiphosphate + Reduced ferredoxin + H+ ⇌ Oxidized ferredoxin + 1-hydroxy-2-methyl-2-(E)-butenyl 4-diphosphate + H2O  (cytosol)
   Genes: k141_452_53

4. 2C-methyl-D-erythritol 2,4 cyclodiphosphate dehydratase (MECDPDH_syn)
   2-C-methyl-D-erythritol 2,4-cyclodiphosphate + Nicotinamide adenine dinucleotide phosphate - reduced → 1-hydroxy-2-methyl-2-(E)-butenyl 4-diphosphate + H2O + Nicotinamide adenine dinucleotide phosphate  (cytosol)
   Genes: k141_452_53